Transport, Outer Membrane in Anaerostipes hadrus BPB5
Subsystem of EMBL GEMs Anaerostipes hadrus BPB5, a genome-scale metabolic model of Anaerostipes hadrus BPB5. It holds 5 reactions.
The model file names no subsystems; reactions are grouped by the subsystem or pathway that their identifiers have in BiGG, VMH, KEGG or MetaCyc, so a group may be only a fragment of its pathway.

reaction | equation | compartment | EC | gene rule | PMID
Butanol transport via diffusion (extracellular to periplasm) | Butanol [extracellular space] <=> Butanol [periplasm] | several | - | - | -
Cromate transport via diffusion (extracellular to periplasm) | Chromate [extracellular space] <=> Chromate [periplasm] | several | - | - | -
4-hydroxyphenylacetate transport via diffusion (extracellular to periplasm) | 4-Hydroxyphenylacetate [extracellular space] <=> 4-Hydroxyphenylacetate [periplasm] | several | - | - | -
Protoheme transport irreversible out via diffusion (periplasm to extracellular) | Protoheme [periplasm] => Protoheme [extracellular space] | several | - | - | -
Tetradecenoate transport via facilitated irreversible diffusion (extracellular to periplasm) | Tetradecenoate (n-C14:1) [extracellular space] => Tetradecenoate (n-C14:1) [periplasm] | several | - | - | -